m9-EX_fru_e:10.0Context_Model (extrevaro/e-merlin): Glyoxylate Metabolism
Organism: Escherichia coli str. K-12 substr. MG1655
3 reactions and 3 genes.
The model file names no subsystems; reactions are grouped by the subsystem or pathway that their identifiers have in BiGG, VMH, KEGG or MetaCyc, so a group may be only a fragment of its pathway.

- ATP C10H12N5O13P3 + (R)-Glycerate → 3-Phospho-D-glycerate + ADP C10H12N5O10P2 + H+ in the cytosol. Glycerate kinase (EC 2.7.1.31), encoded by glxK [b0514].
- Glyoxylate + H+ + Nicotinamide adenine dinucleotide - reduced → Glycolate C2H3O3 + Nicotinamide adenine dinucleotide in the cytosol. Glycolate dehydrogenase (NAD) (EC 1.1.1.26, 1.1.1.29, 1.1.1.79), encoded by ghrA [b1033] or ghrB [b3553].
- Glyoxylate + H+ + Nicotinamide adenine dinucleotide phosphate - reduced → Glycolate C2H3O3 + Nicotinamide adenine dinucleotide phosphate in the cytosol. Glycolate dehydrogenase (NADP) (EC 1.1.1.79), encoded by ghrA [b1033] or ghrB [b3553].